28123.0 (lanl/friendlyNets): Nicotinate and nicotinamide metabolism
Organism: Porphyromonas asaccharolytica
13 reactions and 15 genes.
The model file names no subsystems; reactions are grouped by the subsystem or pathway that their identifiers have in BiGG, VMH, KEGG or MetaCyc, so a group may be only a fragment of its pathway.

1. Nicotinamide ribonucleotide phosphohydrolase, EC 3.1.3.5
   Nicotinamide ribonucleotide + H2O -> N-Ribosylnicotinamide + Phosphate  (cytosol)
   Genes: EFR34256.1 or EFR35343.1 or EFR35374.1

2. N-Ribosylnicotinamide:orthophosphate ribosyltransferase, EC 2.4.2.1
   Phosphate + N-Ribosylnicotinamide <-> Nicotinamide + H+ + Ribose 1-phosphate  (cytosol)
   Genes: EFR33957.1 or EFR34118.1

3. Nicotinate D-ribonucleoside:orthophosphate ribosyltransferase, EC 2.4.2.1
   Phosphate + Nicotinate D-ribonucleoside <-> Niacin + H+ + Ribose 1-phosphate  (cytosol)
   Genes: EFR33957.1 or EFR34118.1

4. Nicotinate D-ribonucleotide:diphosphate phosphoribosyltransferase, EC 2.4.2.11
   PRPP + Niacin -> PPi + Nicotinate ribonucleotide  (cytosol)

5. Nicotinate D-ribonucleotide phosphohydrolase, EC 3.1.3.5
   Nicotinate ribonucleotide + H2O -> Nicotinate D-ribonucleoside + Phosphate  (cytosol)
   Genes: EFR34256.1 or EFR35343.1 or EFR35374.1 or EFR35214.1

6. ATP:nicotinamide-nucleotide adenylyltransferase, EC 2.7.7.1, 2.7.7.18
   ATP + Nicotinate ribonucleotide <-> Deamido-NAD + PPi  (cytosol)
   Genes: EFR35025.1

7. deamido-NAD+:ammonia ligase (AMP-forming), EC 6.3.1.5, 6.3.5.1
   ATP + NH3 + Deamido-NAD -> NAD + PPi + AMP + 2 H+  (cytosol)
   Genes: EFR34069.1

8. ATP:nicotinamide-nucleotide adenylyltransferase, EC 2.7.7.1, 2.7.7.18
   ATP + Nicotinamide ribonucleotide -> NAD + PPi  (cytosol)
   Genes: EFR35025.1

9. NADPH:NAD+ oxidoreductase (B-specific), EC 1.6.1.1, 1.6.1.2, 1.6.1.3
   NAD + NADPH <-> NADH + NADP  (cytosol)
   Genes: EFR34793.1 or EFR34785.1 or EFR34791.1

10. ATP:NAD+ 2'-phosphotransferase, EC 2.7.1.23
   ATP + NAD -> NADP + ADP + H+  (cytosol)
   Genes: EFR34357.1

11. L-aspartate:oxygen oxidoreductase, EC 1.4.3.16
   O2 + L-Aspartate -> H2O2 + H+ + Iminoaspartate  (cytosol)
   Genes: EFR35280.1

12. glycerone phosphate:iminosuccinate alkyltransferase (cyclizing), EC 2.5.1.72
   Glycerone-phosphate + Iminoaspartate -> Quinolinate + 2 H2O + Phosphate  (cytosol)
   Genes: EFR35282.1

13. Nicotinate-nucleotide:pyrophosphate phosphoribosyltransferase (carboxylating), EC 2.4.2.19
   H+ + PRPP + Quinolinate -> CO2 + PPi + Nicotinate ribonucleotide  (cytosol)
   Genes: EFR35258.1

Genes: EFR35282.1, EFR34256.1, EFR35343.1, EFR35374.1, EFR35214.1, EFR35258.1, EFR35025.1, EFR33957.1, EFR34118.1, EFR34793.1, EFR34785.1, EFR34791.1, EFR34357.1, EFR35280.1, EFR34069.1